Cellulomonas_0 (cgj-tang/MAMBO_MCMC_run): Starch and sucrose metabolism
Organism: an organism or community that the file does not name
13 reactions and 14 genes.
The model file names no subsystems; reactions are grouped by the subsystem or pathway that their identifiers have in BiGG, VMH, KEGG or MetaCyc, so a group may be only a fragment of its pathway.

1. Sucrose:orthophosphate alpha-D-glucosyltransferase, EC 2.4.1.7
   Phosphate + H+ + Sucrose <-> D-Fructose + Glucose-1-phosphate  (cytosol_0)
   Genes: kb|g.1537.peg.868

2. ATP:alpha-D-glucose-1-phosphate adenyltransferase, EC 2.7.7.27
   ATP + Glucose-1-phosphate <-> PPi + ADPglucose  (cytosol_0)
   Genes: (kb|g.1537.peg.441) and unknown gene

3. Maltodextrin glucosidase (maltotriose), EC 2.4.1.8, 3.2.1.20
   H2O + Amylotriose <-> D-Glucose + Maltose  (cytosol_0)
   Genes: kb|g.1537.peg.2638

4. Amylomaltase (maltotriose), EC 2.4.1.25, 2.4.1.8, 3.2.1.20
   Maltose + Amylotriose <-> D-Glucose + Maltotetraose  (cytosol_0)
   Genes: kb|g.1537.peg.284

5. Amylomaltase (maltotetraose), EC 2.4.1.25, 2.4.1.8, 3.2.1.20
   Maltose + Maltotetraose <-> D-Glucose + Maltopentaose  (cytosol_0)
   Genes: kb|g.1537.peg.284

6. Amylomaltase (maltopentaose), EC 2.4.1.25, 2.4.1.8, 3.2.1.20
   Maltose + Maltopentaose <-> D-Glucose + Maltohexaose  (cytosol_0)
   Genes: kb|g.1537.peg.284

7. alpha,alpha-Trehalose:orthophosphate beta-D-glucosyltransferase, EC 2.4.1.64
   Phosphate + H+ + TRHL <-> D-Glucose + beta-D-Glucose 1-phosphate  (cytosol_0)
   Genes: (kb|g.1537.peg.219) and (kb|g.1537.peg.219)

8. Maltose:orthophosphate 1-beta-D-glucosyltransferase, EC 2.4.1.8
   Phosphate + H+ + Maltose <-> D-Glucose + beta-D-Glucose 1-phosphate  (cytosol_0)
   Genes: (kb|g.1537.peg.219) and (kb|g.1537.peg.219)

9. Maltose alpha-D-glucosylmutase, EC 5.4.99.16
   Maltose <-> TRHL  (cytosol_0)
   Genes: (kb|g.1537.peg.2590) or (kb|g.1537.peg.865)

10. alpha-D-Glucoside glucohydrolase, EC 3.2.1.20
   H2O + Maltose -> 2 D-Glucose  (cytosol_0)
   Genes: (kb|g.1537.peg.2638) or (kb|g.1537.peg.1366) or ((kb|g.1537.peg.3231) or (kb|g.1537.peg.2226))

11. 1,4-beta-D-Glucan glucohydrolase, EC 3.2.1.21, 3.2.1.74
   H2O + CELB -> 2 D-Glucose  (cytosol_0)
   Genes: (kb|g.1537.peg.1016) or (kb|g.1537.peg.1134)

12. beta-D-Glucoside glucohydrolase, EC 3.2.1.21
   H2O + CELB -> 2 beta-D-Glucose  (cytosol_0)
   Genes: ((kb|g.1537.peg.1016) or (kb|g.1537.peg.1134)) or (kb|g.1537.peg.1236)

13. Trehalose-6-phosphate phosphohydrolase, EC 3.1.3.12
   H2O + Trehalose 6-phosphate -> Phosphate + H+ + TRHL  (cytosol_0)
   Genes: kb|g.1537.peg.640